Lysine degradation in an organism or community that the file does not name
Subsystem of target_model_Cluster24_nrps (kaist-sbml/gem), a genome-scale metabolic model of an organism or community that the file does not name. It holds 4 reactions and 4 genes.

1. 5-Aminopentanamide amidohydrolase (R02273)
   5-ammoniopentanamide + H2O <=> Ammonium + 5-aminopentanoate  (cytoplasm)
   Genes: SVEN_RS05110

2. 4-Trimethylammoniobutanal:NAD+ 1-oxidoreductase; (R03283)
   NAD+ + H2O + 4-trimethylammoniobutanal <=> NADH + 2 H+ + 4-(trimethylammonio)butanoate  (cytoplasm)
   Genes: SVEN_RS17835

3. L-lysine carboxy-lyase (cadaverine-forming) (R00462)
   L-Lysine + H+ <=> 1,5-Diaminopentane + CO2  (cytoplasm)
   Genes: SVEN_RS25600

4. L-Lysine 2,3-aminomutase (R00461)
   L-Lysine <=> (3S)-3,6-diammoniohexanoate  (cytoplasm)
   Genes: SVEN_RS20100

Genes: SVEN_RS05110, SVEN_RS17835, SVEN_RS25600, SVEN_RS20100